One subsystem of miBC2022_Anaerotardibacter_muris_CLA_AA_M13-draft (thh32/MiMiC2), a genome-scale metabolic model of an organism or community that the file does not name: 5 reactions and 1 gene.

1. alpha-D-Glucose 1-phosphate 1,6-phosphomutase, EC 5.4.2.2, 2.7.5.1
   Glucose-1-phosphate ⇌ D-glucose-6-phosphate  (cytosol)
   Genes: NODE_8_length_82720_cov_50.464068_28530_30005
   KEGG R08639; MetaNetX MNXR102548

2. D-Ribose 1,5-phosphomutase, EC 5.4.2.2, 2.7.5.1
   Ribose 1-phosphate ⇌ ribose-5-phosphate  (cytosol)
   Genes: NODE_8_length_82720_cov_50.464068_28530_30005
   MetaNetX MNXR106810

3. alpha-D-Hexose 1-phosphate 1,6-phosphomutase, EC 5.4.2.2, 2.7.5.1
   alpha-D-Hexose 1-phosphate ⇌ alpha-D-Hexose 6-phosphate  (cytosol)
   Genes: NODE_8_length_82720_cov_50.464068_28530_30005
   KEGG R03319; MetaNetX MNXR108091

4. alpha-D-glucose 1,6-phosphomutase, EC 5.4.2.2, 2.7.5.1
   Glucose-1-phosphate ⇌ beta-D-Glucose 6-phosphate  (cytosol)
   Genes: NODE_8_length_82720_cov_50.464068_28530_30005

5. D-Ribose 1,5-phosphomutase, EC 5.4.2.2, 2.7.5.1
   Ribose 1-phosphate ⇌ alpha-D-Ribose 5-phosphate  (cytosol)
   Genes: NODE_8_length_82720_cov_50.464068_28530_30005

Subsystem: CDP-6-deoxy-D-gulose biosynthesis